Limonene and pinene degradation in an organism or community that the file does not name
Subsystem of caujManual5a (davinsaviro/21soilGEMs), a genome-scale metabolic model of an organism or community that the file does not name. It holds 5 reactions and 5 genes.

reaction | equation | compartment | EC | gene rule | PMID
R06366: Aldehyde:NAD+ oxidoreductase | H2O + NAD+ + Perillyl aldehyde → NADH + H+ + Perillic acid | cytoplasm | 1.2.1.3 | Cau_ji_chr_0486 or Cau_ji_chr_0845 or Cau_ji_chr_0846 or Cau_ji_pla_0425 | -
R06390: monoterpene epsilon-lactone hydrolase | H2O + (4R,7R)-4-Isopropenyl-7-methyl-2-oxo-oxepanone → (3R)-6-Hydroxy-3-isopropenyl-heptanoate | cytoplasm | 3.1.1.83 | Cau_ji_chr_3874 | -
R06391: isopropenylmethyloxepan-2-one lactonohydrolase | H2O + (3S,6R)-6-Isopropenyl-3-methyl-2-oxo-oxepanone → (5R)-6-Hydroxy-5-isopropenyl-2-methylhexanoate | cytoplasm | 3.1.1.83 | Cau_ji_chr_3874 | -
R06392: 4-isopropenyl-7-methyloxepan-2-one lactonohydrolase | H2O + (4S,7R)-4-Isopropenyl-7-methyl-2-oxo-oxepanone → (3S)-6-Hydroxy-3-isopropenyl-heptanoate | cytoplasm | 3.1.1.83 | Cau_ji_chr_3874 | -
R06393: monoterpene epsilon-lactone hydrolase | H2O + (3S,6S)-6-Isopropenyl-3-methyl-2-oxo-oxepanone → (5S)-6-Hydroxy-5-isopropenyl-2-methylhexanoate | cytoplasm | 3.1.1.83 | Cau_ji_chr_3874 | -